One subsystem of SRR9205603.asm1 (Gibbons-Lab/2021_microbiome_course_data), a genome-scale metabolic model of an organism or community that the file does not name: 30 reactions and 20 genes.
The model file names no subsystems; reactions are grouped by the subsystem or pathway that their identifiers have in BiGG, VMH, KEGG or MetaCyc, so a group may be only a fragment of its pathway.

1. 4-aminobutyrate transaminase, EC 2.6.1.19
   4-Aminobutanoate + 2-Oxoglutarate -> L-Glutamate + Succinic semialdehyde  (cytosol)
   Genes: k141_111_196 or k141_126_52

2. N-acetylglutamate synthase, EC 2.3.1.1
   Acetyl-CoA + L-Glutamate -> N-Acetyl-L-glutamate + Coenzyme A + H+  (cytosol)
   Genes: k141_126_13

3. Acetylglutamate kinase, EC 2.7.2.8
   N-Acetyl-L-glutamate + ATP -> N-Acetyl-L-glutamyl 5-phosphate + ADP  (cytosol)
   Genes: k141_137_17

4. N-acetyl-g-glutamyl-phosphate reductase, EC 1.2.1.38
   N-Acetyl-L-glutamate 5-semialdehyde + Nicotinamide adenine dinucleotide phosphate + Phosphate <-> N-Acetyl-L-glutamyl 5-phosphate + H+ + Nicotinamide adenine dinucleotide phosphate - reduced  (cytosol)
   Genes: k141_111_198

5. Acetylornithine transaminase, EC 2.6.1.11
   N2-Acetyl-L-ornithine + 2-Oxoglutarate <-> N-Acetyl-L-glutamate 5-semialdehyde + L-Glutamate  (cytosol)
   Genes: k141_111_196

6. N-acetylornithine deacetylase
   N-Acetyl-L-glutamate 5-semialdehyde + H2O -> Acetate + L-Glutamate 5-semialdehyde  (cytosol)
   Genes: k141_137_111

7. L-glutamate 5-semialdehyde dehydratase (spontaneous)
   L-Glutamate 5-semialdehyde -> 1-Pyrroline-5-carboxylate + H2O + H+  (cytosol)
   Genes: none (spontaneous)

8. Pyrroline-5-carboxylate reductase, EC 1.5.1.2
   1-Pyrroline-5-carboxylate + 2 H+ + Nicotinamide adenine dinucleotide phosphate - reduced -> Nicotinamide adenine dinucleotide phosphate + L-Proline  (cytosol)
   Genes: k141_32_4

9. Pyrroline-5-carboxylate reductase(nadh), EC 1.5.1.2, 1.5.99.8
   1-Pyrroline-5-carboxylate + 2 H+ + Nicotinamide adenine dinucleotide - reduced -> Nicotinamide adenine dinucleotide + L-Proline  (cytosol)
   Genes: k141_32_4

10. Ornithine transaminase, EC 2.6.1.13
   2-Oxoglutarate + Ornithine <-> L-Glutamate 5-semialdehyde + L-Glutamate  (cytosol)
   Genes: k141_111_196

11. Glutamate 5-kinase, EC 2.7.2.11
   ATP + L-Glutamate -> ADP + L-Glutamate 5-phosphate  (cytosol)
   Genes: k141_111_83 or k141_111_86

12. Glutamate-5-semialdehyde dehydrogenase, EC 1.2.1.41
   L-Glutamate 5-phosphate + H+ + Nicotinamide adenine dinucleotide phosphate - reduced -> L-Glutamate 5-semialdehyde + Nicotinamide adenine dinucleotide phosphate + Phosphate  (cytosol)
   Genes: k141_111_83

13. Glutamate 5 semialdehyde dehydrogenase, EC 1.2.1.41
   L-Glutamate 5-phosphate + H+ + Nicotinamide adenine dinucleotide - reduced -> L-Glutamate 5-semialdehyde + Nicotinamide adenine dinucleotide + Phosphate  (cytosol)
   Genes: k141_111_83

14. Acetylornithine deacetylase, EC 3.5.1.14, 3.5.1.16
   N2-Acetyl-L-ornithine + H2O -> Acetate + Ornithine  (cytosol)
   Genes: k141_137_111

15. Ornithine carbamoyltransferase, EC 2.1.3.3
   Carbamoyl phosphate + Ornithine <-> L-Citrulline + H+ + Phosphate  (cytosol)
   Genes: k141_111_82

16. Argininosuccinate synthase, EC 6.3.4.5
   L-Aspartate + ATP + L-Citrulline -> AMP + N(omega)-(L-Arginino)succinate + H+ + Diphosphate  (cytosol)
   Genes: k141_111_172 or k141_111_199

17. Argininosuccinate lyase, EC 4.3.2.1
   N(omega)-(L-Arginino)succinate <-> L-Arginine + Fumarate  (cytosol)
   Genes: k141_111_172

18. Arginine decarboxylase, EC 4.1.1.19
   L-Arginine + H+ -> Agmatine + CO2  (cytosol)
   Genes: k141_137_16

19. L Arginine pyruvate transaminase, EC 2.6.1.84
   L-Arginine + Pyruvate <-> 2-Oxoarginine + L-Alanine  (cytosol)
   Genes: k141_86_200

20. Aminopeptidase (pro-gly)
   H2O + L-Prolinylglycine -> Glycine + L-Proline  (cytosol)
   Genes: k141_66_41 or k141_78_2

21. Arginine decarboxylase, EC 4.1.1.19
   L-Arginine + H+ -> Agmatine + CO2  (periplasm)
   Genes: k141_137_16

22. Carbamoyl-phosphate synthase (glutamine-hydrolysing), EC 6.3.5.5
   2 ATP + L-Glutamine + H2O + Bicarbonate -> 2 ADP + Carbamoyl phosphate + L-Glutamate + 2 H+ + Phosphate  (cytosol)
   Genes: k141_112_7 or k141_112_8 or (k141_112_7 and k141_112_8) or (k141_112_7 and k141_2_11)

23. L hydroxyproline reductase  NADP, EC 1.5.1.12, 1.5.1.2
   L 1 Pyrroline 3 hydroxy 5 carboxylate + 2 H+ + Nicotinamide adenine dinucleotide phosphate - reduced <-> Trans 4 Hydroxy L proline + Nicotinamide adenine dinucleotide phosphate  (cytosol)

24. 5-methylthioribose kinase, EC 2.7.1.100
   5-Methylthio-D-ribose + ATP -> 5-Methylthio-5-deoxy-D-ribose 1-phosphate + ADP + H+  (cytosol)

25. 5-methylthioribose-1-phosphate isomerase, EC 5.3.1.23
   5-Methylthio-5-deoxy-D-ribose 1-phosphate <-> 5-Methylthio-5-deoxy-D-ribulose 1-phosphate  (cytosol)

26. 5-Methylthio-5-deoxy-D-ribulose 1-phosphate dehydratase, EC 4.2.1.109
   5-Methylthio-5-deoxy-D-ribulose 1-phosphate -> 2,3-diketo-5-methylthio-1-phosphopentane + H2O  (cytosol)

27. PY5CCR
   L 1 Pyrroline 3 hydroxy 5 carboxylate + Nicotinamide adenine dinucleotide - reduced + 2 H+ -> Trans 4 Hydroxy L proline + Nicotinamide adenine dinucleotide  (cytosol)
   Genes: k141_32_4

28. PY5CCR2
   L 1 Pyrroline 3 hydroxy 5 carboxylate + Nicotinamide adenine dinucleotide phosphate - reduced + 2 H+ -> Trans 4 Hydroxy L proline + Nicotinamide adenine dinucleotide phosphate  (cytosol)
   Genes: k141_32_4

29. PY5CDHE
   L 1 Pyrroline 3 hydroxy 5 carboxylate + 2 H2O + Nicotinamide adenine dinucleotide phosphate -> L erythro 4 Hydroxyglutamate + H+ + Nicotinamide adenine dinucleotide phosphate - reduced  (cytosol)

30. L erythro 4 Hydroxyglutamate2 oxoglutarate aminotransferase, EC 2.6.1.23
   2-Oxoglutarate + L erythro 4 Hydroxyglutamate -> 4 Hydroxy 2 oxoglutarate + L-Glutamate  (cytosol)
   Genes: k141_126_10 or k141_86_200

Genes: k141_111_196, k141_126_52, k141_137_17, k141_126_13, k141_137_111, k141_111_198, k141_66_41, k141_78_2, k141_137_16, k141_111_172, k141_111_199, k141_86_200, k141_112_7, k141_112_8, k141_2_11, k141_126_10, k141_111_83, k141_111_86, k141_111_82, k141_32_4

Subsystem: Arginine and proline metabolism